Metabolic pathways - Pogonomyrmex barbatus (red harvester ant) (part 7 of 9)
KEGG pathway pbar01100
Organism: Pogonomyrmex barbatus (red harvester ant) (Eukaryotes > Animals > Insects > Hymenoptera)
Derived from the reference map by orthology, which does not show that the pathway is active here.

Further reactions:
- Thiamin diphosphate <=> Thiamin monophosphate. Thiamin diphosphate + H2O <=> Thiamin monophosphate + Orthophosphate (R00615, EC 3.6.1.15). Catalysed by nucleoside-triphosphatase: 105427019.
- Thiamin diphosphate <=> Thiamin triphosphate. Thiamin diphosphate + ADP <=> Thiamin triphosphate + AMP (R11319, EC 2.7.4.3). Catalysed by adenylate kinase: 105425256, Ak1, Ak2.
- 1-Phosphatidyl-D-myo-inositol <=> Inositol 1-phosphate. 1-Phosphatidyl-D-myo-inositol + H2O <=> Inositol 1-phosphate + 1,2-Diacyl-sn-glycerol (R03332, EC 3.1.4.11). Catalysed by phosphatidylinositol phospholipase C, gamma-1: sl; phosphatidylinositol phospholipase C, beta: 105423419, 105433233, Plc21C; phosphatidylinositol phospholipase C, epsilon: 105425147.
- Inositol 1-phosphate <=> myo-Inositol. Inositol 1-phosphate + H2O <=> myo-Inositol + Orthophosphate (R01185, EC 3.1.3.25). Catalysed by myo-inositol-1(or 4)-monophosphatase: 105422748, 105422749, 105422750, 105422751, 105425648.
- myo-Inositol <=> 2,4,6/3,5-Pentahydroxycyclohexanone. myo-Inositol + NAD+ <=> 2,4,6/3,5-Pentahydroxycyclohexanone + NADH + H+ (R01183, EC 1.1.1.18). Catalysed by myo-inositol 2-dehydrogenase / D-chiro-inositol 1-dehydrogenase: 105424859.
- myo-Inositol + CDP-diacylglycerol <=> 1-Phosphatidyl-D-myo-inositol. CDP-diacylglycerol + myo-Inositol <=> CMP + 1-Phosphatidyl-D-myo-inositol (R01802, EC 2.7.8.11). Catalysed by CDP-diacylglycerol--inositol 3-phosphatidyltransferase: Pis (105424261).
- 1-Phosphatidyl-D-myo-inositol <=> 1-Phosphatidyl-1D-myo-inositol 3-phosphate. ATP + 1-Phosphatidyl-D-myo-inositol <=> ADP + 1-Phosphatidyl-1D-myo-inositol 3-phosphate (R03362, EC 2.7.1.137, 2.7.1.154). Catalysed by phosphatidylinositol 3-kinase: Pi3K59F (105432669); phosphatidylinositol-4-phosphate 3-kinase: Pi3K68D (105422981).
- 1-Phosphatidyl-D-myo-inositol <=> 1-Phosphatidyl-1D-myo-inositol 3-phosphate. 1-Phosphatidyl-1D-myo-inositol 3-phosphate + H2O <=> 1-Phosphatidyl-D-myo-inositol + Orthophosphate (R03363, EC 3.1.3.67). Catalysed by phosphatidylinositol-3,4,5-trisphosphate 3-phosphatase and dual-specificity protein phosphatase PTEN: Pten (105426787).
- 1-Phosphatidyl-D-myo-inositol <=> 1-Phosphatidyl-1D-myo-inositol 4-phosphate. 1-Phosphatidyl-1D-myo-inositol 4-phosphate + H2O <=> 1-Phosphatidyl-D-myo-inositol + Orthophosphate (R11680, EC 3.1.3.-). Catalysed by phosphatidylinositol 4-phosphatase: Sac1 (105432301); phosphatidylinositol 4-phosphatase: sp3 (105432444).
- 1-Phosphatidyl-1D-myo-inositol 4-phosphate <=> 1-Phosphatidyl-D-myo-inositol 4,5-bisphosphate. 1-Phosphatidyl-D-myo-inositol 4,5-bisphosphate + H2O <=> 1-Phosphatidyl-1D-myo-inositol 4-phosphate + Orthophosphate (R04404, EC 3.1.3.36). Catalysed by inositol polyphosphate 5-phosphatase INPP5B/F: Ocrl (105424913); inositol polyphosphate 5-phosphatase INPP5E: INPP5E (105430920); synaptojanin: Synj (105427875).
- 1-Phosphatidyl-1D-myo-inositol 4-phosphate <=> 1-Phosphatidyl-1D-myo-inositol 3,4-bisphosphate. ATP + 1-Phosphatidyl-1D-myo-inositol 4-phosphate <=> ADP + 1-Phosphatidyl-1D-myo-inositol 3,4-bisphosphate (R05795, EC 2.7.1.154). Catalysed by phosphatidylinositol-4-phosphate 3-kinase: Pi3K68D.
- (GlcN)1 (Ino(acyl)-P)1 (Man)3 (EtN)1 (P)1 <=> (GlcN)1 (Ino(acyl)-P)1 (Man)4 (EtN)1 (P)1. Dolichyl phosphate D-mannose + G00149 <=> Dolichyl phosphate + G00140 (R07129, EC 2.4.1.-). Catalysed by GPI mannosyltransferase 4: PIG-Z (105425439).
- (GlcN)1 (Ino(acyl)-P)1 (Man)4 (EtN)1 (P)1 <=> (GlcN)1 (Ino(acyl)-P)1 (Man)4 (EtN)2 (P)2. Phosphatidylethanolamine + G00140 <=> 1,2-Diacyl-sn-glycerol + G00141 (R05923, EC 2.7.-.-). Catalysed by GPI ethanolamine phosphate transferase 2/3 subunit F: PIG-F; GPI ethanolamine phosphate transferase 3 subunit O: PIG-O.
- (GlcN)1 (Ino(acyl)-P)1 (Man)4 (EtN)2 (P)2 <=> (GlcN)1 (Ino(acyl)-P)1 (Man)4 (EtN)3 (P)3. Phosphatidylethanolamine + G00141 <=> 1,2-Diacyl-sn-glycerol + G00151 (R05924, EC 2.7.-.-). Catalysed by GPI ethanolamine phosphate transferase 2/3 subunit F: PIG-F; ethanolamine phosphate transferase 2 subunit G: PIG-G.
- 2-Polyprenyl-6-methoxyphenol <=> 2-Polyprenyl-6-methoxy-1,4-benzoquinone. 2-Polyprenyl-6-methoxyphenol + Oxygen <=> 2-Polyprenyl-6-methoxy-1,4-benzoquinone + H2O (R08773, EC 1.14.13.-). Catalysed by 4-hydroxy-3-polyprenylbenzoate 5-hydroxylase / 2-methoxy-6-polyprenylphenol 4-hydroxylase: Coq6.
- 2-Polyprenyl-6-methoxy-1,4-benzoquinone <=> 2-Polyprenyl-3-methyl-6-methoxy-1,4-benzoquinone. 2-Polyprenyl-6-methoxy-1,4-benzoquinone + S-Adenosyl-L-methionine <=> 2-Polyprenyl-3-methyl-6-methoxy-1,4-benzoquinone + S-Adenosyl-L-homocysteine (R08774). Catalysed by 2-methoxy-6-polyprenyl-1,4-benzoquinol methylase: Coq5.
- 2-Polyprenyl-3-methyl-6-methoxy-1,4-benzoquinone <=> 2-Polyprenyl-3-methyl-5-hydroxy-6-methoxy-1,4-benzoquinone. 2-Polyprenyl-3-methyl-6-methoxy-1,4-benzoquinone + Reduced acceptor + Oxygen <=> 2-Polyprenyl-3-methyl-5-hydroxy-6-methoxy-1,4-benzoquinone + Acceptor + H2O (R08775, EC 1.14.13.-). Catalysed by 3-demethoxyubiquinol 3-hydroxylase: Coq7.
- L-Homocysteine <=> L-Methionine. S-Methyl-L-methionine + L-Homocysteine <=> 2 L-Methionine (R11063, EC 2.1.1.10). Catalysed by homocysteine S-methyltransferase: 105431302, 105431306.
- Sucrose <=> D-Glucose + D-Fructose. Sucrose + H2O <=> D-Fructose + D-Glucose (R00801, EC 3.2.1.20). Catalysed by alpha-glucosidase: 105431533, Hbg2 (105432355), 105433694; lysosomal alpha-glucosidase: 105429028.
- alpha,alpha-Trehalose <=> D-Glucose. alpha,alpha-Trehalose + H2O <=> 2 D-Glucose (R00010, EC 3.2.1.28). Catalysed by alpha,alpha-trehalase: 105422688, 105429945.
- UDP-glucose <=> alpha,alpha'-Trehalose 6-phosphate. UDP-glucose + alpha-D-Glucose 6-phosphate <=> UDP + alpha,alpha'-Trehalose 6-phosphate (R02737, EC 2.4.1.15). Catalysed by trehalose 6-phosphate synthase/phosphatase: Tps1 (105429768).
- alpha,alpha'-Trehalose 6-phosphate <=> alpha,alpha-Trehalose. alpha,alpha'-Trehalose 6-phosphate + H2O <=> alpha,alpha-Trehalose + Orthophosphate (R02778, EC 3.1.3.12). Catalysed by trehalose 6-phosphate synthase/phosphatase: Tps1.
- Cellulose <=> Cellodextrin. Cellulose + H2O <=> Cellulose + Cellodextrin (R11307, EC 3.2.1.4). Catalysed by endoglucanase: 105424265.
- Cellodextrin <=> Cellobiose (R11308, EC 3.2.1.4). Catalysed by endoglucanase: 105424265.
- UDP-glucuronate <=> D-Glucuronate. UDP-glucuronate + H2O <=> UDP + D-Glucuronate (R08615, EC 2.4.1.17). Catalysed by glucuronosyltransferase: 105422146, Ugt50B3, 105428020, 105430251, 105431763, 105432303, 105432415, 105432634, 105432636.
- D-Glucuronolactone <=> D-Glucarate. D-Glucuronolactone + NAD+ + 2 H2O <=> D-Glucarate + NADH + H+ (R02957, EC 1.2.1.3). Catalysed by aldehyde dehydrogenase (NAD+): 105428442, Aldh; aldehyde dehydrogenase family 7 member A1: Aldh7A1.
- (GlcNAc)3 (Man)3 (Asn)1 <=> (GlcNAc)3 (LFuc)1 (Man)3 (Asn)1. GDP-L-fucose + G00014 <=> GDP + G10770 (R09319, EC 2.4.1.68). Catalysed by glycoprotein 6-alpha-L-fucosyltransferase: FucT6.
- (Gal)1 (GlcNAc)3 (LFuc)1 (Man)3 (Asn)1 <=> (Gal)1 (GlcNAc)2 (LFuc)1 (Man)3 (Asn)1. G13057 + H2O <=> N-Acetyl-D-glucosamine + G13058 (R09323, EC 3.2.1.52). Catalysed by hexosaminidase: 105423883, 105425459.
- (Gal)1 (GlcNAc)2 (LFuc)1 (Man)3 (Asn)1 <=> (Gal)1 (GlcNAc)2 (LFuc)2 (Man)3 (Asn)1. GDP-L-fucose + G13058 <=> GDP + G13059 (R09324, EC 2.4.1.-). Catalysed by alpha-1,3-fucosyltransferase: FucTC (105428021).
- (GlcNAc)3 (LFuc)1 (Man)3 (Asn)1 <=> (GlcNAc)3 (LFuc)2 (Man)3. GDP-L-fucose + G10770 <=> GDP + G05477 (R11318, EC 2.4.1.214). Catalysed by glycoprotein 3-alpha-L-fucosyltransferase: FucTA (105425145).
- (GlcNAc)3 (LFuc)2 (Man)3 <=> (GlcNAc)2 (LFuc)2 (Man)3 (Asn)1. G05477 + H2O <=> G10920 + N-Acetyl-D-glucosamine (R11317, EC 3.2.1.52). Catalysed by beta-hexosaminidase Fdl: fdl (105422592).
- (GlcNAc)4 (Man)3 (Xyl)1 (Asn)1 <=> (GlcNAc)4 (LFuc)1 (Man)3 (Xyl)1 (Asn)1. GDP-L-fucose + G00179 <=> GDP + G13056 (R09318, EC 2.4.1.214). Catalysed by glycoprotein 3-alpha-L-fucosyltransferase: FucTA.
- Indole-3-acetaldehyde <=> Indole-3-acetate. Indole-3-acetaldehyde + NAD+ + H2O <=> Indole-3-acetate + NADH + H+ (R02678, EC 1.2.1.3). Catalysed by aldehyde dehydrogenase (NAD+): 105428442, Aldh; aldehyde dehydrogenase family 7 member A1: Aldh7A1.
- Formylanthranilate <=> Anthranilate. Formylanthranilate + H2O <=> Formate + Anthranilate (R00988, EC 3.5.1.9). Catalysed by arylformamidase: KFase.
- L-Kynurenine <=> 4-(2-Aminophenyl)-2,4-dioxobutanoate. L-Kynurenine + 2-Oxoglutarate <=> 4-(2-Aminophenyl)-2,4-dioxobutanoate + L-Glutamate (R01956, EC 2.6.1.7). Catalysed by kynurenine---oxoglutarate transaminase / cysteine-S-conjugate beta-lyase / glutamine---phenylpyruvate transaminase: Kyat; kynurenine/2-aminoadipate aminotransferase: 105422611, 105428467, 105429534.
- 3-Hydroxyanthranilate <=> Cinnavalininate. 2 3-Hydroxyanthranilate + 4 Oxygen <=> Cinnavalininate + 2 Superoxide + 2 Hydrogen peroxide + 2 H+ (R02670, EC 1.11.1.6). Catalysed by catalase: Cat.
- Nicotinate D-ribonucleotide <=> Nicotinate. Nicotinate D-ribonucleotide + Diphosphate + ADP + Orthophosphate <=> Nicotinate + 5-Phospho-alpha-D-ribose 1-diphosphate + ATP + H2O + H+ (R01724, EC 6.3.4.21). Catalysed by nicotinate phosphoribosyltransferase: Naprt (105433899).
- Nicotinate D-ribonucleotide <=> Nicotinate D-ribonucleoside. Nicotinate D-ribonucleotide + H2O <=> Nicotinate D-ribonucleoside + Orthophosphate (R03346, EC 3.1.3.5). Catalysed by 5'-nucleotidase: Nt5b; 5'-nucleotidase: 105423475.
- Nicotinate D-ribonucleoside <=> Nicotinate. Nicotinate D-ribonucleoside + Orthophosphate <=> Nicotinate + alpha-D-Ribose 1-phosphate + H+ (R02295, EC 2.4.2.1). Catalysed by purine-nucleoside phosphorylase: 105422430.
- Nicotinate D-ribonucleotide <=> Nicotinate D-ribonucleoside. Nicotinate D-ribonucleotide + ADP <=> Nicotinate D-ribonucleoside + ATP (R03347, EC 2.7.1.173). Catalysed by nicotinamide/nicotinate riboside kinase: Nrk1 (105430346).
- NAD+ <=> Nicotinamide. NAD+ + H2O <=> Nicotinamide + ADP-ribose (R00102, EC 3.2.2.6). Catalysed by NAD(+) hydrolase SARM1: Sarm (105434035).
- NAD+ <=> NADP+. ATP + NAD+ <=> ADP + NADP+ (R00104, EC 2.7.1.23). Catalysed by NAD+ kinase: 105423911, 105425128.
- NAD+ <=> Nicotinamide. NAD+ + Histone N6-acetyl-L-lysine + H2O <=> Nicotinamide + Histone-L-lysine + O-Acetyl-ADP-ribose + H+ (R10633, EC 2.3.1.286). Catalysed by NAD-dependent protein deacetylase sirtuin 1: Sirt1 (105431398); NAD-dependent protein deacetylase sirtuin 2: Sirt2 (105425957); NAD-dependent protein deacetylase/lipoamidase sirtuin 4: Sirt4 (105429317); NAD-dependent protein deacetylase sirtuin 5: 105429657; NAD-dependent protein deacetylase sirtuin 6: Sirt6 (105429144); NAD-dependent protein deacetylase sirtuin 7: Sirt7 (105429217).
- NAD+ <=> Nicotinamide. NAD+ + Protein N6-acetyl-L-lysine + H2O <=> Nicotinamide + Protein lysine + O-Acetyl-ADP-ribose + H+ (R10634, EC 2.3.1.286). Catalysed by NAD-dependent protein deacetylase sirtuin 1: Sirt1; NAD-dependent protein deacetylase sirtuin 2: Sirt2; NAD-dependent protein deacetylase/lipoamidase sirtuin 4: Sirt4; NAD-dependent protein deacetylase sirtuin 5: 105429657; NAD-dependent protein deacetylase sirtuin 6: Sirt6; NAD-dependent protein deacetylase sirtuin 7: Sirt7.
- dGDP <=> dGTP. dGTP + Pyruvate <=> dGDP + Phosphoenolpyruvate (R01858, EC 2.7.1.40). Catalysed by pyruvate kinase: 105426283.
- dGDP <=> dGMP. ATP + dGMP <=> ADP + dGDP (R02090, EC 2.7.4.8). Catalysed by guanylate kinase: 105433667.
- dCDP <=> dCMP. ATP + dCMP <=> ADP + dCDP (R01665, EC 2.7.4.14). Catalysed by UMP-CMP kinase: Dak1.
- Links Enzyme N6-(lipoyl)lysine + 4-Methyl-2-oxopentanoate and [Dihydrolipoyllysine-residue (2-methylpropanoyl)transferase] S-(3-methylbutanoyl)dihydrolipoyllysine. 4-Methyl-2-oxopentanoate + Enzyme N6-(lipoyl)lysine <=> [Dihydrolipoyllysine-residue (2-methylpropanoyl)transferase] S-(3-methylbutanoyl)dihydrolipoyllysine + CO2 (R01702, EC 1.2.4.4). Catalysed by 2-oxoisovalerate dehydrogenase E1 component subunit alpha: BckdhA; 2-oxoisovalerate dehydrogenase E1 component subunit beta: BckdhB.
- Ascorbate <=> Dehydroascorbate. Oxygen + 2 Ascorbate <=> 2 Dehydroascorbate + 2 H2O (R00068, EC 1.10.3.3). Catalysed by L-ascorbate oxidase: 105432294.
- L-Arginine <=> N(omega)-Hydroxyarginine. L-Arginine + Oxygen + NADPH + H+ <=> N(omega)-Hydroxyarginine + NADP+ + H2O (R00558, EC 1.14.13.39). Catalysed by nitric-oxide synthase, brain: Nos (105432905).
- N(omega)-Hydroxyarginine <=> Nitric oxide. NADPH + 2 N(omega)-Hydroxyarginine + 2 Oxygen + H+ <=> NADP+ + 2 Nitric oxide + 2 L-Citrulline + 2 H2O (R00111, EC 1.14.13.39). Catalysed by nitric-oxide synthase, brain: Nos.
- 4-Aminobutanoate <=> Homocarnosine. Homocarnosine + H2O <=> 4-Aminobutanoate + L-Histidine (R01992, EC 3.4.13.18). Catalysed by cytosolic nonspecific dipeptidase: Cndp2.
- D-Arginine <=> 5-Guanidino-2-oxopentanoate. D-Arginine + H2O + Oxygen <=> 5-Guanidino-2-oxopentanoate + Ammonia + Hydrogen peroxide (R02923, EC 1.4.3.3). Catalysed by D-amino-acid oxidase: 105423584.
- L-Citrulline <=> L-Arginine. 2 L-Arginine + 4 Oxygen + 3 NADPH + 3 H+ <=> 2 Nitric oxide + 2 L-Citrulline + 3 NADP+ + 4 H2O (R00557, EC 1.14.13.39). Catalysed by nitric-oxide synthase, brain: Nos.
- Pyridoxal phosphate <=> Pyridoxamine phosphate. Pyridoxamine phosphate + H2O + Oxygen <=> Pyridoxal phosphate + Ammonia + Hydrogen peroxide (R00277, EC 1.4.3.5). Catalysed by pyridoxamine 5'-phosphate oxidase: 105422299, 105423477.
- Pyridoxamine phosphate <=> Pyridoxamine. ATP + Pyridoxamine <=> ADP + Pyridoxamine phosphate (R02493, EC 2.7.1.35). Catalysed by pyridoxine kinase: Pdxk.
- Pyridoxamine phosphate <=> Pyridoxamine. Pyridoxamine + Orthophosphate <=> Pyridoxamine phosphate + H2O (R02494, EC 3.1.3.74). Catalysed by pyridoxal phosphate phosphatase PHOSPHO2: 105423117.
- D-Glucono-1,5-lactone <=> D-Glucose. D-Glucose + Quinone <=> D-Glucono-1,5-lactone + Hydroquinone (R00305, EC 1.1.5.9). Catalysed by glucose 1-dehydrogenase (FAD, quinone): 105424264, 105432040, 105432041, 105434306.
- Androsterone <=> Androsterone glucuronide. Androsterone + UDP-glucuronate <=> Androsterone glucuronide + UDP (R02478, EC 2.4.1.17). Catalysed by glucuronosyltransferase: 105422146, Ugt50B3, 105428020, 105430251, 105431763, 105432303, 105432415, 105432634, 105432636.
- Estrone <=> Estrone 3-sulfate. 3'-Phosphoadenylyl sulfate + Estrone <=> Adenosine 3',5'-bisphosphate + Estrone 3-sulfate (R02350, EC 2.8.2.4). Catalysed by estrone sulfotransferase: St2 (105432926).
- Estrone <=> Estradiol-17beta. Estradiol-17beta + NAD+ <=> Estrone + NADH + H+ (R02352, EC 1.1.1.62). Catalysed by 17beta-estradiol 17-dehydrogenase / very-long-chain 3-oxoacyl-CoA reductase: 105433741; 17beta-estradiol 17-dehydrogenase / 3alpha(17beta)-hydroxysteroid dehydrogenase (NAD+) / 3-oxoacyl-[acyl-carrier protein] reductase alpha subunit: 105425524.
- Estriol <=> 16alpha-Hydroxyestrone. Estriol + NAD+ <=> 16alpha-Hydroxyestrone + NADH + H+ (R04681, EC 1.1.1.62). Catalysed by 17beta-estradiol 17-dehydrogenase / very-long-chain 3-oxoacyl-CoA reductase: 105433741; 17beta-estradiol 17-dehydrogenase / 3alpha(17beta)-hydroxysteroid dehydrogenase (NAD+) / 3-oxoacyl-[acyl-carrier protein] reductase alpha subunit: 105425524.
- Estriol <=> 16alpha-Hydroxyestrone. Estriol + NADP+ <=> 16alpha-Hydroxyestrone + NADPH + H+ (R04682, EC 1.1.1.62). Catalysed by 17beta-estradiol 17-dehydrogenase / very-long-chain 3-oxoacyl-CoA reductase: 105433741; 17beta-estradiol 17-dehydrogenase / 3alpha(17beta)-hydroxysteroid dehydrogenase (NAD+) / 3-oxoacyl-[acyl-carrier protein] reductase alpha subunit: 105425524.
- Estrone <=> Estradiol-17beta. Estradiol-17beta + NADP+ <=> Estrone + NADPH + H+ (R02353, EC 1.1.1.62). Catalysed by 17beta-estradiol 17-dehydrogenase / very-long-chain 3-oxoacyl-CoA reductase: 105433741; 17beta-estradiol 17-dehydrogenase / 3alpha(17beta)-hydroxysteroid dehydrogenase (NAD+) / 3-oxoacyl-[acyl-carrier protein] reductase alpha subunit: 105425524.
- Thymidine <=> dTMP. ATP + Thymidine <=> ADP + dTMP (R01567, EC 2.7.1.145). Catalysed by deoxynucleoside kinase: dnk, 105427465.
- Thymidine <=> dTMP. dTMP + H2O <=> Thymidine + Orthophosphate (R01569, EC 3.1.3.5, 3.1.3.89). Catalysed by 5'-nucleotidase: Nt5b; 5'-deoxynucleotidase: 105433788; 5'-nucleotidase: 105423475.
- Biotin <=> Biotinyl-5'-AMP. ATP + Biotin <=> Diphosphate + Biotinyl-5'-AMP (R01074, EC 6.3.4.10, 6.3.4.11, 6.3.4.15, 6.3.4.9). Catalysed by biotin---protein ligase: Hcs (105427000).
- Biotinyl-5'-AMP <=> Holo-[carboxylase]. Biotinyl-5'-AMP + Apo-[carboxylase] <=> AMP + Holo-[carboxylase] (R05145, EC 6.3.4.10, 6.3.4.11, 6.3.4.15, 6.3.4.9). Catalysed by biotin---protein ligase: Hcs.
- HCO3- <=> CO2. HCO3- + H+ <=> CO2 + H2O (R10092, EC 4.2.1.1). Catalysed by carbonic anhydrase: 105422631, 105422730, CAH1 (105427150), 105429066, 105429067, 105429117, 105429119, 105429178; carbonic anhydrase: CAHbeta (105428955).
- Starch <=> Dextrin. Starch <=> Dextrin + Maltose (R02112, EC 3.2.1.1). Catalysed by alpha-amylase: 105428642, 105428643.
- Maltodextrin <=> Maltose. Maltodextrin + H2O <=> Maltose (R11262, EC 3.2.1.1). Catalysed by alpha-amylase: 105428642, 105428643.
- Maltose <=> D-Glucose. Maltose + H2O <=> 2 D-Glucose (R00028, EC 3.2.1.20). Catalysed by alpha-glucosidase: 105431533, Hbg2, 105433694; lysosomal alpha-glucosidase: 105429028.
- S-Adenosyl-L-homocysteine <=> S-Adenosyl-L-methionine. S-Adenosyl-L-methionine + Glycine <=> S-Adenosyl-L-homocysteine + Sarcosine (R00367, EC 2.1.1.20). Catalysed by glycine N-methyltransferase: Gnmt (105430839).
- 6-Pyruvoyltetrahydropterin <=> 6-Lactoyl-5,6,7,8-tetrahydropterin. 6-Lactoyl-5,6,7,8-tetrahydropterin + NADP+ <=> 6-Pyruvoyltetrahydropterin + NADPH + H+ (R04285, EC 1.1.1.184). Catalysed by carbonyl reductase 1: 105424036.
- 6-Lactoyl-5,6,7,8-tetrahydropterin <=> Tetrahydrobiopterin. Tetrahydrobiopterin + NADP+ <=> 6-Lactoyl-5,6,7,8-tetrahydropterin + NADPH + H+ (R01813, EC 1.1.1.153). Catalysed by sepiapterin reductase: 105430754, 105430755, 105430757.
- Tetrahydrobiopterin <=> Dihydrobiopterin. Dihydrobiopterin + NADH + H+ <=> Tetrahydrobiopterin + NAD+ (R01793, EC 1.5.1.34). Catalysed by dihydropteridine reductase: Dhpr (105422164).
- 7,8-Dihydrobiopterin <=> Sepiapterin. 7,8-Dihydrobiopterin + NADP+ <=> Sepiapterin + NADPH + H+ (R02975, EC 1.1.1.153, 1.1.1.184). Catalysed by sepiapterin reductase: 105430754, 105430755, 105430757; carbonyl reductase 1: 105424036.
- Tetrahydrobiopterin <=> Dihydrobiopterin. Dihydrobiopterin + NADPH + H+ <=> Tetrahydrobiopterin + NADP+ (R01794, EC 1.5.1.34). Catalysed by dihydropteridine reductase: Dhpr.
- Tetrahydrobiopterin <=> 4a-Hydroxytetrahydrobiopterin. L-Phenylalanine + Tetrahydrobiopterin + Oxygen <=> L-Tyrosine + 4a-Hydroxytetrahydrobiopterin (R07211, EC 1.14.16.1). Catalysed by phenylalanine-4-hydroxylase: 105424129.
- 4a-Hydroxytetrahydrobiopterin <=> Dihydrobiopterin. 4a-Hydroxytetrahydrobiopterin <=> Dihydrobiopterin + H2O (R04734, EC 4.2.1.96). Catalysed by 4a-hydroxytetrahydrobiopterin dehydratase: Pcd (105432800).
- Tetrahydrobiopterin <=> 4a-Hydroxytetrahydrobiopterin. L-Tyrosine + Tetrahydrobiopterin + Oxygen <=> 3,4-Dihydroxy-L-phenylalanine + 4a-Hydroxytetrahydrobiopterin (R07212, EC 1.14.16.2). Catalysed by tyrosine 3-monooxygenase: ple.
- Tetrahydrobiopterin <=> 4a-Hydroxytetrahydrobiopterin. L-Tryptophan + Tetrahydrobiopterin + Oxygen <=> 5-Hydroxy-L-tryptophan + 4a-Hydroxytetrahydrobiopterin (R07213, EC 1.14.16.4). Catalysed by tryptophan 5-monooxygenase: Trhn.
- 6-(1'-Hydroxy-2'-oxopropyl)-tetrahydropterin <=> 6-Pyruvoyltetrahydropterin. 6-(1'-Hydroxy-2'-oxopropyl)-tetrahydropterin + NADP+ <=> 6-Pyruvoyltetrahydropterin + NADPH + H+ (R11763, EC 1.1.1.153). Catalysed by sepiapterin reductase: 105430754, 105430755, 105430757.
- Tetrahydrobiopterin <=> 7,8-Dihydrobiopterin. Tetrahydrobiopterin + NADP+ <=> 7,8-Dihydrobiopterin + NADPH + H+ (R11765, EC 1.5.1.3). Catalysed by dihydrofolate reductase: Dhfr.
- N-Acetylneuraminate <=> N-Acetyl-D-mannosamine. N-Acetylneuraminate <=> N-Acetyl-D-mannosamine + Pyruvate (R01811, EC 4.1.3.3). Catalysed by N-acetylneuraminate lyase: 105422463, 105425148.
- Very-long-chain acyl-CoA <=> Very-long-chain trans-2,3-dehydroacyl-CoA. Very-long-chain acyl-CoA + NADP+ <=> Very-long-chain trans-2,3-dehydroacyl-CoA + NADPH + H+ (R10828, EC 1.3.1.93). Catalysed by very-long-chain enoyl-CoA reductase: 105433004.
- Sphinganine <=> Sphinganine 1-phosphate. ATP + Sphinganine <=> ADP + Sphinganine 1-phosphate (R02976, EC 2.7.1.91). Catalysed by sphingosine kinase: Sk2.
- Sphinganine 1-phosphate <=> Ethanolamine phosphate. Sphinganine 1-phosphate <=> Ethanolamine phosphate + Hexadecanal (R02464, EC 4.1.2.27). Catalysed by sphinganine-1-phosphate aldolase: Sply.
- Ethanolamine phosphate <=> Acetaldehyde. Ethanolamine phosphate + H2O <=> Acetaldehyde + Ammonia + Orthophosphate (R00748, EC 4.2.3.2). Catalysed by ethanolamine-phosphate phospho-lyase: 105425367.
- Sphinganine <=> Sphinganine 1-phosphate. Sphinganine 1-phosphate + H2O <=> Sphinganine + Orthophosphate (R06520, EC 3.1.3.4). Catalysed by phospholipid phosphatase: wun, 105432241; sphingosine-1-phosphate phosphatase 1: 105433277.
- N-Acylsphingosine <=> Ceramide 1-phosphate. ATP + N-Acylsphingosine <=> ADP + Ceramide 1-phosphate (R01495, EC 2.7.1.138). Catalysed by ceramide kinase: Cerk (105426473).
- N-Acylsphingosine <=> Sphingosine. Acyl-CoA + Sphingosine <=> CoA + N-Acylsphingosine (R01496, EC 2.3.1.291). Catalysed by sphingoid base N-palmitoyltransferase: schlank.
- Sphingosine <=> Sphingosine 1-phosphate. Sphingosine 1-phosphate + H2O <=> Sphingosine + Orthophosphate (R06521, EC 3.1.3.4). Catalysed by phospholipid phosphatase: wun, 105432241; sphingosine-1-phosphate phosphatase 1: 105433277.
- N-Acylsphingosine <=> Glucosylceramide. Glucosylceramide + H2O <=> D-Glucose + N-Acylsphingosine (R01498, EC 3.2.1.45). Catalysed by glucosylceramidase: 105425403, 105432612.
- N-Acylsphingosine <=> Sphingomyelin. Sphingomyelin + H2O <=> N-Acylsphingosine + Choline phosphate (R02541, EC 3.1.4.12). Catalysed by sphingomyelin phosphodiesterase: 105428626, 105433617; sphingomyelin phosphodiesterase 2: nSMase (105428073); sphingomyelin phosphodiesterase 4: 105427767.
- N-Acylsphingosine <=> Ceramide 1-phosphate. Ceramide 1-phosphate + H2O <=> N-Acylsphingosine + Orthophosphate (R06522, EC 3.1.3.4). Catalysed by phospholipid phosphatase: wun, 105432241; sphingosine-1-phosphate phosphatase 1: 105433277.
- N-Acylsphingosine <=> Sphingomyelin. N-Acylsphingosine + Phosphatidylcholine <=> Sphingomyelin + 1,2-Diacyl-sn-glycerol (R08969, EC 2.7.8.27). Catalysed by sphingomyelin synthase / ceramide phosphoethanolamine synthase / phosphatidylethanolamine phospholipase C: 105424399.
- S-(Hydroxymethyl)glutathione <=> S-Formylglutathione. S-(Hydroxymethyl)glutathione + NAD+ <=> S-Formylglutathione + NADH + H+ (R06983, EC 1.1.1.284). Catalysed by S-(hydroxymethyl)glutathione dehydrogenase / alcohol dehydrogenase: Fdh.
- S-Formylglutathione <=> Formate. S-Formylglutathione + H2O <=> Formate + Glutathione (R00527, EC 3.1.2.12). Catalysed by S-formylglutathione hydrolase: 105427220.
- (GlcNAc)2 (Man)5 (Asn)1 <=> (GlcNAc)3 (Man)5 (Asn)1. UDP-N-acetyl-D-glucosamine + G00012 <=> UDP + G00013 (R05983, EC 2.4.1.101). Catalysed by alpha-1,3-mannosyl-glycoprotein beta-1,2-N-acetylglucosaminyltransferase: Mgat1 (105427478).
- (GalNAc)2 (GlcA)1 (S)2 <=> DWA-2. G12336 + H2O <=> DWA-2 + N-Acetylgalactosamine 4-sulfate (R07825, EC 3.2.1.35). Catalysed by hyaluronoglucosaminidase: 105426307.
- Molybdoenzyme molybdenum cofactor <=> Thio-molybdenum cofactor. Molybdoenzyme molybdenum cofactor + L-Cysteine + Reduced acceptor + H+ <=> Thio-molybdenum cofactor + L-Alanine + H2O + Acceptor (R11583, EC 2.8.1.9). Catalysed by molybdenum cofactor sulfurtransferase: mal (105432349).
- gamma-L-Glutamyl-L-cysteine <=> 5-Oxoproline + L-Cysteine (R02743, EC 4.3.2.9). Catalysed by gamma-glutamylcyclotransferase: 105431273.
- 5-Oxoproline <=> L-Glutamate. ATP + 5-Oxoproline + 2 H2O <=> ADP + Orthophosphate + L-Glutamate (R00251, EC 3.5.2.9). Catalysed by 5-oxoprolinase (ATP-hydrolysing): 105425292.
- Propanoate <=> Propanoyl-CoA. ATP + Propanoate + CoA <=> AMP + Diphosphate + Propanoyl-CoA (R00925, EC 6.2.1.1, 6.2.1.17). Catalysed by acetyl-CoA synthetase: AcCoAS; propionyl-CoA synthetase: 105428201.
- D-Tagatose 6-phosphate <=> D-Tagatose 1,6-bisphosphate. D-Tagatose 6-phosphate + ATP <=> D-Tagatose 1,6-bisphosphate + ADP (R03236, EC 2.7.1.11). Catalysed by 6-phosphofructokinase 1: Pfk.
- D-Tagatose 6-phosphate <=> D-Tagatose 1,6-bisphosphate. CTP + D-Tagatose 6-phosphate <=> CDP + D-Tagatose 1,6-bisphosphate (R03237, EC 2.7.1.11). Catalysed by 6-phosphofructokinase 1: Pfk.
- D-Tagatose 6-phosphate <=> D-Tagatose 1,6-bisphosphate. UTP + D-Tagatose 6-phosphate <=> UDP + D-Tagatose 1,6-bisphosphate (R03238, EC 2.7.1.11). Catalysed by 6-phosphofructokinase 1: Pfk.
- D-Tagatose 6-phosphate <=> D-Tagatose 1,6-bisphosphate. ITP + D-Tagatose 6-phosphate <=> IDP + D-Tagatose 1,6-bisphosphate (R03239, EC 2.7.1.11). Catalysed by 6-phosphofructokinase 1: Pfk.
- D-myo-Inositol 1,4,5-trisphosphate <=> 1D-myo-Inositol 1,4-bisphosphate. D-myo-Inositol 1,4,5-trisphosphate + H2O <=> 1D-myo-Inositol 1,4-bisphosphate + Orthophosphate (R03394, EC 3.1.3.56). Catalysed by inositol polyphosphate 5-phosphatase INPP5A: 5PtaseI; inositol polyphosphate 5-phosphatase INPP5J/K: 105425169.
- 1D-myo-Inositol 1,4-bisphosphate <=> myo-Inositol 4-phosphate. 1D-myo-Inositol 1,4-bisphosphate + H2O <=> myo-Inositol 4-phosphate + Orthophosphate (R03393, EC 3.1.3.57). Catalysed by inositol polyphosphate 1-phosphatase: Ipp.
- myo-Inositol 4-phosphate <=> myo-Inositol. myo-Inositol 4-phosphate + H2O <=> myo-Inositol + Orthophosphate (R01186, EC 3.1.3.25). Catalysed by myo-inositol-1(or 4)-monophosphatase: 105422748, 105422749, 105422750, 105422751, 105425648.
- D-myo-Inositol 1,4,5-trisphosphate <=> 1D-myo-Inositol 1,3,4,5-tetrakisphosphate. 1D-myo-Inositol 1,3,4,5-tetrakisphosphate + H2O <=> D-myo-Inositol 1,4,5-trisphosphate + Orthophosphate (R03434, EC 3.1.3.62). Catalysed by multiple inositol-polyphosphate phosphatase / 2,3-bisphosphoglycerate 3-phosphatase: 105422817, 105430728.
- 1D-myo-Inositol 1,3,4,5-tetrakisphosphate <=> 1D-myo-Inositol 1,3,4-trisphosphate. ATP + 1D-myo-Inositol 1,3,4-trisphosphate <=> ADP + 1D-myo-Inositol 1,3,4,5-tetrakisphosphate (R03428, EC 2.7.1.159). Catalysed by inositol-1,3,4-trisphosphate 5/6-kinase / inositol-tetrakisphosphate 1-kinase: 105426206.
- D-myo-Inositol 1,4,5-trisphosphate <=> 1D-myo-Inositol 1,4,5,6-tetrakisphosphate. ATP + D-myo-Inositol 1,4,5-trisphosphate <=> ADP + 1D-myo-Inositol 1,4,5,6-tetrakisphosphate (R05800, EC 2.7.1.151). Catalysed by inositol-polyphosphate multikinase: Ipk2.
- 1D-myo-Inositol 1,4,5,6-tetrakisphosphate <=> 1D-myo-Inositol 1,3,4,5,6-pentakisphosphate. ATP + 1D-myo-Inositol 1,4,5,6-tetrakisphosphate <=> ADP + 1D-myo-Inositol 1,3,4,5,6-pentakisphosphate (R05801, EC 2.7.1.151). Catalysed by inositol-polyphosphate multikinase: Ipk2.
- 4-Aminobutyraldehyde <=> 4-Aminobutanoate. 4-Aminobutyraldehyde + NADP+ + H2O <=> 4-Aminobutanoate + NADPH + H+ (R01986, EC 1.2.1.3). Catalysed by aldehyde dehydrogenase (NAD+): 105428442, Aldh; aldehyde dehydrogenase family 7 member A1: Aldh7A1.
- 4-Aminobutyraldehyde <=> 4-Aminobutanoate. 4-Aminobutyraldehyde + NAD+ + H2O <=> 4-Aminobutanoate + NADH + H+ (R02549, EC 1.2.1.3). Catalysed by aldehyde dehydrogenase (NAD+): 105428442, Aldh; aldehyde dehydrogenase family 7 member A1: Aldh7A1.
- Putrescine <=> N-Acetylputrescine. Acetyl-CoA + Putrescine <=> CoA + N-Acetylputrescine (R01154, EC 2.3.1.57). Catalysed by diamine N-acetyltransferase: 105433552.
- Spermidine <=> Spermine. S-Adenosylmethioninamine + Spermidine <=> 5'-Methylthioadenosine + Spermine (R02869, EC 2.5.1.22). Catalysed by spermine synthase: Sms (105434139).
- 5-Hydroxy-N-formylkynurenine <=> 5-Hydroxykynurenine. 5-Hydroxy-N-formylkynurenine + H2O <=> 5-Hydroxykynurenine + Formate (R04911, EC 3.5.1.9). Catalysed by arylformamidase: KFase.
- 3,4-Dihydroxymandelaldehyde <=> 3,4-Dihydroxyphenylethyleneglycol. 3,4-Dihydroxyphenylethyleneglycol + NAD+ <=> 3,4-Dihydroxymandelaldehyde + NADH + H+ (R04880, EC 1.1.1.1). Catalysed by S-(hydroxymethyl)glutathione dehydrogenase / alcohol dehydrogenase: Fdh.
- 3'-Phosphoadenylyl sulfate <=> Adenylyl sulfate. 3'-Phosphoadenylyl sulfate + H2O <=> Adenylyl sulfate + Orthophosphate (R00508, EC 3.1.3.7). Catalysed by 3'(2'), 5'-bisphosphate nucleotidase: 105431099; Golgi-resident PAP phosphatase: 105434245.
- Lactose <=> alpha-D-Glucose + D-Galactose. Lactose + H2O <=> alpha-D-Glucose + D-Galactose (R01678, EC 3.2.1.23). Catalysed by beta-galactosidase: 105424837.
